# Carbon metabolism - Adlercreutzia equolifaciens
KEGG pathway aeq01200
Organism: Adlercreutzia equolifaciens (Prokaryotes > Bacteria > Actinomycetota > Adlercreutzia)
Derived from the reference map by orthology, which does not show that the pathway is active here.
Class: Pathway map

Pentose phosphate pathway, non-oxidative phase, fructose-6P => ribose-5P (module M00007, complete in this genome)
(1) D-Fructose 6-phosphate + D-Glyceraldehyde 3-phosphate <=> D-Erythrose 4-phosphate + D-Xylulose 5-phosphate (R01067, EC 2.2.1.1). Catalysed by transketolase: AEQU_1283, AEQU_1284.
(2) D-Erythrose 4-phosphate + D-Fructose 6-phosphate <=> Sedoheptulose 7-phosphate + D-Glyceraldehyde 3-phosphate. Sedoheptulose 7-phosphate + D-Glyceraldehyde 3-phosphate <=> D-Erythrose 4-phosphate + D-Fructose 6-phosphate (R08575, EC 2.2.1.2). Catalysed by transaldolase: AEQU_1327.
(3) Sedoheptulose 7-phosphate + D-Glyceraldehyde 3-phosphate <=> D-Ribose 5-phosphate + D-Xylulose 5-phosphate (R01641, EC 2.2.1.1). Catalysed by transketolase: AEQU_1283, AEQU_1284.
(4) D-Xylulose 5-phosphate <=> D-Ribulose 5-phosphate. D-Ribulose 5-phosphate <=> D-Xylulose 5-phosphate (R01529, EC 5.1.3.1). Catalysed by ribulose-phosphate 3-epimerase: AEQU_0827.
(5) D-Ribulose 5-phosphate <=> D-Ribose 5-phosphate. D-Ribose 5-phosphate <=> D-Ribulose 5-phosphate (R01056, EC 5.3.1.6). Catalysed by ribose 5-phosphate isomerase B: AEQU_0734.

Serine biosynthesis, glycerate-3P => serine (module M00020, complete in this genome)
(1) 3-Phospho-D-glycerate => 3-Phosphonooxypyruvate. 3-Phospho-D-glycerate + NAD+ <=> 3-Phosphonooxypyruvate + NADH + H+ (R01513, EC 1.1.1.95). Catalysed by D-3-phosphoglycerate dehydrogenase / 2-oxoglutarate reductase: AEQU_0546, AEQU_0927, AEQU_1862.
(2) 3-Phosphonooxypyruvate => O-Phospho-L-serine. O-Phospho-L-serine + 2-Oxoglutarate <=> 3-Phosphonooxypyruvate + L-Glutamate (R04173, EC 2.6.1.52). Catalysed by phosphoserine aminotransferase: AEQU_0926.
(3) O-Phospho-L-serine => L-Serine. O-Phospho-L-serine + H2O <=> L-Serine + Orthophosphate (R00582, EC 3.1.3.3). Catalysed by phosphoserine / homoserine phosphotransferase: AEQU_0435.

Citrate cycle, first carbon oxidation, oxaloacetate => 2-oxoglutarate (module M00010, complete in this genome)
(1) Oxaloacetate + Acetyl-CoA <=> Citrate. Citrate + CoA <=> Acetyl-CoA + H2O + Oxaloacetate (R00351, EC 2.3.3.5). Catalysed by 2-methylcitrate synthase: AEQU_2020.
(2) Citrate => Isocitrate. Citrate <=> cis-Aconitate + H2O (R01325, EC 4.2.1.3). Catalysed by aconitate hydratase A / 2-methylisocitrate dehydratase: AEQU_0299. Then: Isocitrate <=> cis-Aconitate + H2O (R01900, EC 4.2.1.3). Catalysed by aconitate hydratase A / 2-methylisocitrate dehydratase: AEQU_0299. Alternatively: Citrate <=> Isocitrate (R01324, EC 4.2.1.3). Catalysed by aconitate hydratase A / 2-methylisocitrate dehydratase: AEQU_0299.
(3) Isocitrate => 2-Oxoglutarate. Isocitrate + NADP+ <=> Oxalosuccinate + NADPH + H+ (R01899, EC 1.1.1.42). Catalysed by isocitrate dehydrogenase: AEQU_0545. Then: Oxalosuccinate <=> 2-Oxoglutarate + CO2 (R00268, EC 1.1.1.42). Catalysed by isocitrate dehydrogenase: AEQU_0545. Alternatively: Isocitrate + NADP+ <=> 2-Oxoglutarate + CO2 + NADPH + H+ (R00267, EC 1.1.1.42). Catalysed by isocitrate dehydrogenase: AEQU_0545.

Cysteine biosynthesis, serine => cysteine (module M00021, complete in this genome)
(1) L-Serine => O-Acetyl-L-serine. L-Serine + Acetyl-CoA <=> O-Acetyl-L-serine + CoA (R00586, EC 2.3.1.30). Catalysed by serine O-acetyltransferase: AEQU_2249.
(2) O-Acetyl-L-serine + Hydrogen sulfide => L-Cysteine. O-Acetyl-L-serine + Hydrogen sulfide <=> L-Cysteine + Acetate (R00897, EC 2.5.1.47). Catalysed by cysteine synthase: AEQU_0409, AEQU_0889.

Phosphate acetyltransferase-acetate kinase pathway, acetyl-CoA => acetate (module M00579, complete in this genome)
(1) Acetyl-CoA <=> Acetyl phosphate. Acetyl-CoA + Orthophosphate <=> CoA + Acetyl phosphate (R00230, EC 2.3.1.8). Catalysed by phosphate acetyltransferase: AEQU_1000.
(2) Acetyl phosphate <=> Acetate. ATP + Acetate <=> ADP + Acetyl phosphate (R00315, EC 2.7.2.1). Catalysed by acetate kinase: AEQU_0260, AEQU_0997.

Reductive pentose phosphate cycle (Calvin cycle) (module M00165, partly present)
(1) CO2 + D-Ribulose 1,5-bisphosphate => 3-Phospho-D-glycerate. Reaction R00024. No gene is listed for this step.
(2) 3-Phospho-D-glycerate <=> 3-Phospho-D-glyceroyl phosphate. ATP + 3-Phospho-D-glycerate <=> ADP + 3-Phospho-D-glyceroyl phosphate (R01512, EC 2.7.2.3). Catalysed by phosphoglycerate kinase: AEQU_0976.
(3) 3-Phospho-D-glyceroyl phosphate <=> D-Glyceraldehyde 3-phosphate. D-Glyceraldehyde 3-phosphate + Orthophosphate + NAD+ <=> 3-Phospho-D-glyceroyl phosphate + NADH + H+ (R01061, EC 1.2.1.12). Catalysed by glyceraldehyde 3-phosphate dehydrogenase (phosphorylating): AEQU_0975.
(4) D-Glyceraldehyde 3-phosphate <=> Glycerone phosphate (R01015, EC 5.3.1.1). Catalysed by triosephosphate isomerase (TIM): AEQU_0977.
(5) D-Glyceraldehyde 3-phosphate + Glycerone phosphate <=> D-Fructose 1,6-bisphosphate. D-Fructose 1,6-bisphosphate <=> Glycerone phosphate + D-Glyceraldehyde 3-phosphate (R01068, EC 4.1.2.13). Catalysed by fructose-bisphosphate aldolase / 6-deoxy-5-ketofructose 1-phosphate synthase: AEQU_1983.
(6) D-Fructose 1,6-bisphosphate => D-Fructose 6-phosphate. Reaction R00762. No gene is listed for this step.
(7) D-Fructose 6-phosphate + D-Glyceraldehyde 3-phosphate <=> D-Erythrose 4-phosphate + D-Xylulose 5-phosphate. Reaction R01067 (AEQU_1283, AEQU_1284), as in step 1 of module M00007.
(8) D-Erythrose 4-phosphate + Glycerone phosphate => Sedoheptulose 1,7-bisphosphate. Reaction R01829. No gene is listed for this step.
(9) From the product of step 7: D-Erythrose 4-phosphate + D-Fructose 6-phosphate <=> Sedoheptulose 7-phosphate + D-Glyceraldehyde 3-phosphate. Reaction R08575 (AEQU_1327), as in step 2 of module M00007.
(10) From the product of step 8: Sedoheptulose 1,7-bisphosphate => Sedoheptulose 7-phosphate. Reaction R01845. No gene is listed for this step.
(11) Sedoheptulose 7-phosphate + D-Glyceraldehyde 3-phosphate <=> D-Ribose 5-phosphate + D-Xylulose 5-phosphate. Reaction R01641 (AEQU_1283, AEQU_1284), as in step 3 of module M00007.
(12) D-Ribose 5-phosphate <=> D-Ribulose 5-phosphate. Reaction R01056 (AEQU_0734), as in step 5 of module M00007.
(13) From the product of step 11: D-Xylulose 5-phosphate <=> D-Ribulose 5-phosphate. Reaction R01529 (AEQU_0827), as in step 4 of module M00007.
(14) D-Ribulose 5-phosphate => D-Ribulose 1,5-bisphosphate. Reaction R01523. No gene is listed for this step.

Glycolysis (Embden-Meyerhof pathway), glucose => pyruvate (module M00001, partly present)
(1) alpha-D-Glucose => alpha-D-Glucose 6-phosphate. Reaction R01786 or R02189 or R09085. No gene is listed for this step.
(2) alpha-D-Glucose 6-phosphate <=> D-Fructose 6-phosphate (R13199, EC 5.3.1.9). Catalysed by glucose-6-phosphate isomerase: AEQU_0115.
(3) D-Fructose 6-phosphate => D-Fructose 1,6-bisphosphate. Reaction R00756 or R05805. No gene is listed for this step.
(4) D-Fructose 1,6-bisphosphate <=> Glycerone phosphate + D-Glyceraldehyde 3-phosphate. Reaction R01068 (AEQU_1983), as in step 5 of module M00165.
(5) Glycerone phosphate <=> D-Glyceraldehyde 3-phosphate. Reaction R01015 (AEQU_0977), as in step 4 of module M00165.
(6) D-Glyceraldehyde 3-phosphate <=> 3-Phospho-D-glyceroyl phosphate. Reaction R01061 (AEQU_0975), as in step 3 of module M00165.
(7) 3-Phospho-D-glyceroyl phosphate <=> 3-Phospho-D-glycerate. Reaction R01512 (AEQU_0976), as in step 2 of module M00165.
(8) 3-Phospho-D-glycerate <=> 2-Phospho-D-glycerate. 2-Phospho-D-glycerate <=> 3-Phospho-D-glycerate (R01518, EC 5.4.2.12). Catalysed by 2,3-bisphosphoglycerate-independent phosphoglycerate mutase: AEQU_0978.
(9) 2-Phospho-D-glycerate <=> Phosphoenolpyruvate. 2-Phospho-D-glycerate <=> Phosphoenolpyruvate + H2O (R00658, EC 4.2.1.11). Catalysed by enolase 1/2/3: AEQU_1554.
(10) Phosphoenolpyruvate => Pyruvate. Reaction R00200. No gene is listed for this step.

Further reactions
Acetyl-CoA => Malonyl-CoA. ATP + Acetyl-CoA + HCO3- <=> ADP + Orthophosphate + Malonyl-CoA (R00742, EC 6.4.1.2). Catalysed by acetyl-CoA carboxylase, biotin carboxylase subunit: AEQU_0608.
Fumarate <=> (S)-Malate. (S)-Malate <=> Fumarate + H2O (R01082, EC 4.2.1.2). Catalysed by fumarate hydratase subunit alpha: AEQU_1365; fumarate hydratase subunit beta: AEQU_1366.
Acetyl-CoA <=> Pyruvate. 2 Reduced ferredoxin + Acetyl-CoA + CO2 + 2 H+ <=> 2 Oxidized ferredoxin + Pyruvate + CoA (R01196, EC 1.2.7.1, 1.2.7.11). Catalysed by pyruvate ferredoxin oxidoreductase alpha subunit: AEQU_0768; pyruvate ferredoxin oxidoreductase beta subunit: AEQU_0769; pyruvate ferredoxin oxidoreductase delta subunit: AEQU_0767; pyruvate ferredoxin oxidoreductase gamma subunit: AEQU_0766; 2-oxoglutarate/2-oxoacid ferredoxin oxidoreductase subunit alpha: AEQU_1116; 2-oxoglutarate/2-oxoacid ferredoxin oxidoreductase subunit beta: AEQU_1114; pyruvate-ferredoxin/flavodoxin oxidoreductase: AEQU_1459.
Acetyl-CoA <=> Pyruvate. Pyruvate + CoA + Oxidized flavodoxin <=> Acetyl-CoA + CO2 + Reduced flavodoxin (R10866, EC 1.2.8.1). Catalysed by pyruvate-ferredoxin/flavodoxin oxidoreductase: AEQU_1459.
Pyruvate => Phosphoenolpyruvate. ATP + Pyruvate + Orthophosphate <=> AMP + Phosphoenolpyruvate + Diphosphate (R00206, EC 2.7.9.1). Catalysed by pyruvate, orthophosphate dikinase: AEQU_1255.
Succinyl-CoA <=> 2-Oxoglutarate. 2 Reduced ferredoxin + Succinyl-CoA + CO2 + 2 H+ <=> 2 Oxidized ferredoxin + 2-Oxoglutarate + CoA (R01197, EC 1.2.7.11, 1.2.7.3). Catalysed by 2-oxoglutarate/2-oxoacid ferredoxin oxidoreductase subunit alpha: AEQU_1116; 2-oxoglutarate/2-oxoacid ferredoxin oxidoreductase subunit beta: AEQU_1114; 2-oxoglutarate ferredoxin oxidoreductase subunit delta: AEQU_1115; 2-oxoglutarate ferredoxin oxidoreductase subunit gamma: AEQU_1113.
Glycine => L-Serine. 5,10-Methylenetetrahydrofolate + Glycine + H2O <=> Tetrahydrofolate + L-Serine (R00945, EC 2.1.2.1). Catalysed by glycine hydroxymethyltransferase: AEQU_0735.
(S)-Malate <=> Pyruvate. (S)-Malate + NAD+ <=> Pyruvate + CO2 + NADH + H+ (R00214, EC 1.1.1.38). Catalysed by malate dehydrogenase (oxaloacetate-decarboxylating): AEQU_1364.
Acetate => Acetyl-CoA. ATP + Acetate + CoA <=> AMP + Diphosphate + Acetyl-CoA (R00235, EC 6.2.1.1). Catalysed by acetyl-CoA synthetase: AEQU_1111, AEQU_1118.
CO2 => Formate. CO2 + Hydrogen <=> Formate (R12754, EC 1.17.98.5). Catalysed by formate dehydrogenase (hydrogenase) / hydrogen-dependent carbon dioxide reductase: AEQU_0303.
Formate + Tetrahydrofolate => 10-Formyltetrahydrofolate. Tetrahydrofolate + Formate + ATP <=> ADP + Orthophosphate + 10-Formyltetrahydrofolate (R00943, EC 6.3.4.3). Catalysed by formate--tetrahydrofolate ligase: AEQU_1614.
10-Formyltetrahydrofolate => 5,10-Methenyltetrahydrofolate. 5,10-Methenyltetrahydrofolate + H2O <=> 10-Formyltetrahydrofolate + H+ (R01655, EC 3.5.4.9). Catalysed by methylenetetrahydrofolate dehydrogenase (NADP+) / methenyltetrahydrofolate cyclohydrolase: AEQU_1612; methenyltetrahydrofolate cyclohydrolase: AEQU_1613.
5,10-Methenyltetrahydrofolate => 5,10-Methylenetetrahydrofolate. 5,10-Methylenetetrahydrofolate + NADP+ <=> 5,10-Methenyltetrahydrofolate + NADPH (R01220, EC 1.5.1.5). Catalysed by methylenetetrahydrofolate dehydrogenase (NADP+) / methenyltetrahydrofolate cyclohydrolase: AEQU_1612.
5,10-Methylenetetrahydrofolate => 5-Methyltetrahydrofolate. 5-Methyltetrahydrofolate + NAD+ <=> 5,10-Methylenetetrahydrofolate + NADH + H+ (R07168, EC 1.5.1.54). Catalysed by methylenetetrahydrofolate reductase (NADH): AEQU_0203.
D-Ribose 5-phosphate <=> 5-Phospho-alpha-D-ribose 1-diphosphate. ATP + D-Ribose 5-phosphate <=> AMP + 5-Phospho-alpha-D-ribose 1-diphosphate (R01049, EC 2.7.6.1). Catalysed by ribose-phosphate pyrophosphokinase: AEQU_1535.
(Z)-But-2-ene-1,2,3-tricarboxylate <=> (2S,3R)-3-Hydroxybutane-1,2,3-tricarboxylate. (2S,3R)-3-Hydroxybutane-1,2,3-tricarboxylate <=> (Z)-But-2-ene-1,2,3-tricarboxylate + H2O (R04425, EC 4.2.1.99). Catalysed by aconitate hydratase A / 2-methylisocitrate dehydratase: AEQU_0299.
D-Glyceraldehyde => D-Glycerate. D-Glyceraldehyde + H2O + Oxidized ferredoxin <=> D-Glycerate + H+ + Reduced ferredoxin (R08571, EC 1.2.7.5). Catalysed by aldehyde:ferredoxin oxidoreductase: AEQU_0393.
alpha-D-Glucose 6-phosphate <=> beta-D-Fructose 6-phosphate (R02740, EC 5.3.1.9). Catalysed by glucose-6-phosphate isomerase: AEQU_0115.
L-Serine => Ammonia + Pyruvate. L-Serine <=> Pyruvate + Ammonia (R00220, EC 4.3.1.17). Catalysed by L-serine dehydratase: AEQU_1509.
Ammonia => Carbamoyl phosphate. ATP + Ammonia + HCO3- <=> ADP + Carbamoyl phosphate + H2O (R00150, EC 2.7.2.2). Catalysed by carbamate kinase: AEQU_0378, AEQU_1727.
Formate => CO2. Formate + NAD+ <=> H+ + CO2 + NADH (R00519, EC 1.17.1.9). Catalysed by formate dehydrogenase major subunit: AEQU_0415; formate dehydrogenase iron-sulfur subunit: AEQU_0416.

Modules complete in this genome
Serine biosynthesis, glycerate-3P => serine (M00020)
Cysteine biosynthesis, serine => cysteine (M00021)
Citrate cycle, first carbon oxidation, oxaloacetate => 2-oxoglutarate (M00010)
PRPP biosynthesis, ribose-5P => PRPP (M00005)
Pentose phosphate pathway, non-oxidative phase, fructose-6P => ribose-5P (M00007)
Phosphate acetyltransferase-acetate kinase pathway, acetyl-CoA => acetate (M00579)
Pyruvate oxidation, pyruvate => acetyl-CoA (M00307)
